Path2Models BMID000000141412: Naphthalene degradation
Organism: Staphylococcus aureus (strain JH9)
2 reactions and 2 genes.
The model assigns no subsystems; reactions are grouped by the KEGG pathway of their KEGG reaction, so a group may be only a fragment of its pathway. Arrows are two-way because the pipeline did not curate directions.

reaction | equation | compartment | EC | gene rule | PMID
1-hydroxymethylnaphthalene:NAD+ oxidoreductase | H(+) + NADH(2-) + 1-naphthaldehyde <=> (1-naphthyl)methanol + NAD(+) | intracellular | 1.1.1.1 | SaurJH9_0134 or SaurJH9_0628 | -
(2-naphthyl)methanol:NAD+ oxidoreductase | H(+) + NADH(2-) + 2-naphthaldehyde <=> (2-naphthyl)methanol + NAD(+) | intracellular | 1.1.1.1, 1.1.1.90 | SaurJH9_0134 or SaurJH9_0628 | -